AGORA2 Escherichia coli P0299917 1: Transport, periplasmatic (part 2 of 6)
Organism: Escherichia coli P0299917 1
1144 reactions.

- L-alanyl-L-aspartate [extracellular space] <-> L-alanyl-L-aspartate [periplasm]. L-alanyl-L-aspartate diffusion extracellular to periplasm, no gene assigned.
- L-alanyl-L-aspartate [periplasm] + ATP [cytosol] + Water [cytosol] -> ADP [cytosol] + L-alanyl-L-aspartate [cytosol] + proton [cytosol] + hydrogenphosphate [cytosol]. L-alanyl-L-aspartate transport via ABC system, periplasmatic, no gene assigned.
- L-alanyl-L-glutamine [extracellular space] <-> L-alanyl-L-glutamine [periplasm]. L-alanyl-L-glutamine diffusion extracellular to periplasm, no gene assigned.
- L-alanyl-L-glutamine [periplasm] + ATP [cytosol] + Water [cytosol] -> ADP [cytosol] + L-alanyl-L-glutamine [cytosol] + proton [cytosol] + hydrogenphosphate [cytosol]. L-alanyl-L-glutamine transport via ABC system, periplasmatic, no gene assigned.
- L-alanyl-L-glutamate [extracellular space] <-> L-alanyl-L-glutamate [periplasm]. L-alanyl-L-glutamate diffusion extracellular to periplasm, no gene assigned.
- L-alanyl-L-glutamate [periplasm] + ATP [cytosol] + Water [cytosol] -> ADP [cytosol] + L-alanyl-L-glutamate [cytosol] + proton [cytosol] + hydrogenphosphate [cytosol]. L-alanyl-L-glutamate transport via ABC system, periplasmatic, no gene assigned.
- L-alanylglycine [extracellular space] <-> L-alanylglycine [periplasm]. L-alanylglycine diffusion extracellular to periplasm, no gene assigned.
- L-alanylglycine [periplasm] + ATP [cytosol] + Water [cytosol] -> ADP [cytosol] + L-alanylglycine [cytosol] + proton [cytosol] + hydrogenphosphate [cytosol]. L-alanylglycine transport via ABC system, periplasmatic, no gene assigned.
- L-alanyl-L-histidine [extracellular space] <-> L-alanyl-L-histidine [periplasm]. L-alanyl-L-histidine diffusion extracellular to periplasm, no gene assigned.
- L-alanyl-L-histidine [periplasm] + ATP [cytosol] + Water [cytosol] -> ADP [cytosol] + L-alanyl-L-histidine [cytosol] + proton [cytosol] + hydrogenphosphate [cytosol]. L-alanyl-L-histidine transport via ABC system, periplasmatic, no gene assigned.
- L-alanyl-L-leucine [extracellular space] <-> L-alanyl-L-leucine [periplasm]. L-alanyl-L-leucine diffusion extracellular to periplasm, no gene assigned.
- L-alanyl-L-leucine [periplasm] + ATP [cytosol] + Water [cytosol] -> ADP [cytosol] + L-alanyl-L-leucine [cytosol] + proton [cytosol] + hydrogenphosphate [cytosol]. L-alanyl-L-leucine transport via ABC system, periplasmatic, no gene assigned.
- L-alanyl-L-threonine [extracellular space] <-> L-alanyl-L-threonine [periplasm]. L-alanyl-L-threonine diffusion extracellular to periplasm, no gene assigned.
- L-alanyl-L-threonine [periplasm] + ATP [cytosol] + Water [cytosol] -> ADP [cytosol] + L-alanyl-L-threonine [cytosol] + proton [cytosol] + hydrogenphosphate [cytosol]. L-alanyl-L-threonine transport via ABC system, periplasmatic, no gene assigned.
- D-alanine [extracellular space] <-> D-alanine [periplasm]. D-alanine diffusion extracellular to periplasm, no gene assigned.
- D-alanine [periplasm] + proton [periplasm] <-> D-alanine [cytosol] + proton [cytosol]. D-Alanine Transport via Proton Symport, periplasmatic, no gene assigned.
- L-alanine [extracellular space] <-> L-alanine [periplasm]. L-alanine diffusion extracellular to periplasm, no gene assigned.
- L-alanine [periplasm] <-> L-alanine [cytosol]. Transport of Alanine via Pat4, periplasmatic, no gene assigned.
- L-alanine [periplasm] + proton [periplasm] -> L-alanine [cytosol] + proton [cytosol]. L-alanine transport in via proton symport, periplasmatic, no gene assigned.
- Allantoin [extracellular space] <-> Allantoin [periplasm]. Allantoin diffusion extracellular to periplasm, no gene assigned.
- Allantoin [periplasm] + proton [periplasm] <-> Allantoin [cytosol] + proton [cytosol]. Allatoin transport in via proton symport, periplasmatic, no gene assigned.
- 4-Hydroxyalprazolam Glucuronide [extracellular space] <-> 4-Hydroxyalprazolam Glucuronide [periplasm]. 4-Hydroxyalprazolam Glucuronide diffusion extracellular to periplasm, no gene assigned.
- 4-Hydroxyalprazolam Glucuronide [periplasm] + proton [periplasm] -> 4-Hydroxyalprazolam Glucuronide [cytosol] + proton [cytosol]. Glucuronate transport in via proton symport 4-Hydroxyalprazolam Glucuronide, periplasmatic, no gene assigned.
- 4-Hydroxyalprazolam [cytosol] -> 4-Hydroxyalprazolam [periplasm]. beta-glucuronidase reaction product export 4-Hydroxyalprazolam, periplasmatic, no gene assigned.
- 4-Hydroxyalprazolam [extracellular space] <-> 4-Hydroxyalprazolam [periplasm]. 4-Hydroxyalprazolam diffusion extracellular to periplasm, no gene assigned.
- Alpha-Hydroxyalprazolam Glucuronide [extracellular space] <-> Alpha-Hydroxyalprazolam Glucuronide [periplasm]. Alpha-Hydroxyalprazolam Glucuronide diffusion extracellular to periplasm, no gene assigned.
- Alpha-Hydroxyalprazolam Glucuronide [periplasm] + proton [periplasm] -> Alpha-Hydroxyalprazolam Glucuronide [cytosol] + proton [cytosol]. Glucuronate transport in via proton symport Alpha-Hydroxyalprazolam Glucuronide, periplasmatic, no gene assigned.
- Alpha-Hydroxyalprazolam [cytosol] -> Alpha-Hydroxyalprazolam [periplasm]. beta-glucuronidase reaction product export Alpha-Hydroxyalprazolam, periplasmatic, no gene assigned.
- Alpha-Hydroxyalprazolam [extracellular space] <-> Alpha-Hydroxyalprazolam [periplasm]. Alpha-Hydroxyalprazolam diffusion extracellular to periplasm, no gene assigned.
- Desmethylalfentanil Glucuronide (AM14 Glucuronide) [extracellular space] <-> Desmethylalfentanil Glucuronide (AM14 Glucuronide) [periplasm]. Desmethylalfentanil Glucuronide (AM14 Glucuronide) diffusion extracellular to periplasm, no gene assigned.
- Desmethylalfentanil Glucuronide (AM14 Glucuronide) [periplasm] + proton [periplasm] -> Desmethylalfentanil Glucuronide (AM14 Glucuronide) [cytosol] + proton [cytosol]. Glucuronate transport in via proton symport Desmethylalfentanil Glucuronide (AM14 Glucuronide), periplasmatic, no gene assigned.
- Desmethylalfentanil (AM14) [cytosol] -> Desmethylalfentanil (AM14) [periplasm]. beta-glucuronidase reaction product export Desmethylalfentanil (AM14), periplasmatic, no gene assigned.
- Desmethylalfentanil (AM14) [extracellular space] <-> Desmethylalfentanil (AM14) [periplasm]. Desmethylalfentanil (AM14) diffusion extracellular to periplasm, no gene assigned.
- AM1c (cyclosporine) [cytosol] -> AM1c (cyclosporine) [periplasm]. beta-glucuronidase reaction product export AM1c (cyclosporine), periplasmatic, no gene assigned.
- AM1c (cyclosporine) [extracellular space] <-> AM1c (cyclosporine) [periplasm]. AM1c (cyclosporine) diffusion extracellular to periplasm, no gene assigned.
- AM1c-glucuronide (cyclosporine) [extracellular space] <-> AM1c-glucuronide (cyclosporine) [periplasm]. AM1c-glucuronide (cyclosporine) diffusion extracellular to periplasm, no gene assigned.
- AM1c-glucuronide (cyclosporine) [periplasm] + proton [periplasm] -> AM1c-glucuronide (cyclosporine) [cytosol] + proton [cytosol]. Glucuronate transport in via proton symport AM1c-glucuronide (cyclosporine), periplasmatic, no gene assigned.
- N-(4-Hydroxyphenyl)Propanamide Glucuronide (AM5 Glucuronide) [extracellular space] <-> N-(4-Hydroxyphenyl)Propanamide Glucuronide (AM5 Glucuronide) [periplasm]. N-(4-Hydroxyphenyl)Propanamide Glucuronide (AM5 Glucuronide) diffusion extracellular to periplasm, no gene assigned.
- N-(4-Hydroxyphenyl)Propanamide Glucuronide (AM5 Glucuronide) [periplasm] + proton [periplasm] -> N-(4-Hydroxyphenyl)Propanamide Glucuronide (AM5 Glucuronide) [cytosol] + proton [cytosol]. Glucuronate transport in via proton symport N-(4-Hydroxyphenyl)Propanamide Glucuronide (AM5 Glucuronide), periplasmatic, no gene assigned.
- N-(4-Hydroxyphenyl)Propanamide (AM5) [cytosol] -> N-(4-Hydroxyphenyl)Propanamide (AM5) [periplasm]. beta-glucuronidase reaction product export N-(4-Hydroxyphenyl)Propanamide (AM5), periplasmatic, no gene assigned.
- N-(4-Hydroxyphenyl)Propanamide (AM5) [extracellular space] <-> N-(4-Hydroxyphenyl)Propanamide (AM5) [periplasm]. N-(4-Hydroxyphenyl)Propanamide (AM5) diffusion extracellular to periplasm, no gene assigned.
- Desmethylnoralfentanil Glucuronide (AM6 Glucuronide) [extracellular space] <-> Desmethylnoralfentanil Glucuronide (AM6 Glucuronide) [periplasm]. Desmethylnoralfentanil Glucuronide (AM6 Glucuronide) diffusion extracellular to periplasm, no gene assigned.
- Desmethylnoralfentanil Glucuronide (AM6 Glucuronide) [periplasm] + proton [periplasm] -> Desmethylnoralfentanil Glucuronide (AM6 Glucuronide) [cytosol] + proton [cytosol]. Glucuronate transport in via proton symport Desmethylnoralfentanil Glucuronide (AM6 Glucuronide), periplasmatic, no gene assigned.
- Desmethylnoralfentanil (AM6) [cytosol] -> Desmethylnoralfentanil (AM6) [periplasm]. beta-glucuronidase reaction product export Desmethylnoralfentanil (AM6), periplasmatic, no gene assigned.
- Desmethylnoralfentanil (AM6) [extracellular space] <-> Desmethylnoralfentanil (AM6) [periplasm]. Desmethylnoralfentanil (AM6) diffusion extracellular to periplasm, no gene assigned.
- Carboxylamiodarone Glucuronide (M19) [extracellular space] <-> Carboxylamiodarone Glucuronide (M19) [periplasm]. Carboxylamiodarone Glucuronide (M19) diffusion extracellular to periplasm, no gene assigned.
- Carboxylamiodarone Glucuronide (M19) [periplasm] + proton [periplasm] -> Carboxylamiodarone Glucuronide (M19) [cytosol] + proton [cytosol]. Glucuronate transport in via proton symport Carboxylamiodarone Glucuronide (M19), periplasmatic, no gene assigned.
- Carboxylamiodarone (M12) [cytosol] -> Carboxylamiodarone (M12) [periplasm]. beta-glucuronidase reaction product export Carboxylamiodarone (M12), periplasmatic, no gene assigned.
- Carboxylamiodarone (M12) [extracellular space] <-> Carboxylamiodarone (M12) [periplasm]. Carboxylamiodarone (M12) diffusion extracellular to periplasm, no gene assigned.
- Amiodarone Glucuronide (M16) [extracellular space] <-> Amiodarone Glucuronide (M16) [periplasm]. Amiodarone Glucuronide (M16) diffusion extracellular to periplasm, no gene assigned.
- Amiodarone Glucuronide (M16) [periplasm] + proton [periplasm] -> Amiodarone Glucuronide (M16) [cytosol] + proton [cytosol]. Glucuronate transport in via proton symport Amiodarone Glucuronide (M16), periplasmatic, no gene assigned.
- Amiodarone [cytosol] -> Amiodarone [periplasm]. beta-glucuronidase reaction product export Amiodarone, periplasmatic, no gene assigned.
- Amiodarone [extracellular space] <-> Amiodarone [periplasm]. Amiodarone diffusion extracellular to periplasm, no gene assigned.
- Amantadine M6 Glucuronide [extracellular space] <-> Amantadine M6 Glucuronide [periplasm]. Amantadine M6 Glucuronide diffusion extracellular to periplasm, no gene assigned.
- Amantadine M6 Glucuronide [periplasm] + proton [periplasm] -> Amantadine M6 Glucuronide [cytosol] + proton [cytosol]. Glucuronate transport in via proton symport Amantadine M6 Glucuronide, periplasmatic, no gene assigned.
- Oxidation Product Of M3 M6 [cytosol] -> Oxidation Product Of M3 M6 [periplasm]. beta-glucuronidase reaction product export Oxidation Product Of M3 M6, periplasmatic, no gene assigned.
- Oxidation Product Of M3 M6 [extracellular space] <-> Oxidation Product Of M3 M6 [periplasm]. Oxidation Product Of M3 M6 diffusion extracellular to periplasm, no gene assigned.
- 4-Aminobenzoylglycine Glucuronide [extracellular space] <-> 4-Aminobenzoylglycine Glucuronide [periplasm]. 4-Aminobenzoylglycine Glucuronide diffusion extracellular to periplasm, no gene assigned.
- 4-Aminobenzoylglycine Glucuronide [periplasm] + proton [periplasm] -> 4-Aminobenzoylglycine Glucuronide [cytosol] + proton [cytosol]. Glucuronate transport in via proton symport 4-Aminobenzoylglycine Glucuronide, periplasmatic, no gene assigned.
- 4-Aminobenzoylglycine [cytosol] -> 4-Aminobenzoylglycine [periplasm]. beta-glucuronidase reaction product export 4-Aminobenzoylglycine, periplasmatic, no gene assigned.
- 4-Aminobenzoylglycine [extracellular space] <-> 4-Aminobenzoylglycine [periplasm]. 4-Aminobenzoylglycine diffusion extracellular to periplasm, no gene assigned.
- 7-Amino Nitrozepam [extracellular space] <-> 7-Amino Nitrozepam [periplasm]. 7-Amino Nitrozepam diffusion extracellular to periplasm, no gene assigned.
- L-arabinose [extracellular space] <-> L-arabinose [periplasm]. L-arabinose diffusion extracellular to periplasm, no gene assigned.
- L-arabinose [periplasm] + ATP [cytosol] + Water [cytosol] -> ADP [cytosol] + L-arabinose [cytosol] + proton [cytosol] + hydrogenphosphate [cytosol]. L-arabinose transport via ABC system, periplasmatic (EC 3.6.3.17), no gene assigned.
- Arbutin [extracellular space] <-> Arbutin [periplasm]. Arbutin diffusion extracellular to periplasm, no gene assigned.
- Arbutin [periplasm] + Phosphoenolpyruvate [cytosol] -> Arbutin 6-phosphate [cytosol] + Pyruvate [cytosol]. arbutin transport via PEP:Pyr PTS, periplasmatic, no gene assigned.
- L-arginine [extracellular space] <-> L-arginine [periplasm]. L-arginine diffusion extracellular to periplasm, no gene assigned.
- L-arginine [periplasm] + Ornithine [cytosol] <-> L-arginine [cytosol] + Ornithine [periplasm]. Y+Lat2 Utilized Transport, periplasmatic, no gene assigned.
- ATP [cytosol] + Water [cytosol] + Ornithine [periplasm] -> ADP [cytosol] + proton [cytosol] + Ornithine [cytosol] + hydrogenphosphate [cytosol]. ornithine transport via ABC system, periplasmatic (EC 3.6.3.21), no gene assigned.
- Ornithine [cytosol] + Putrescine [periplasm] <-> Ornithine [periplasm] + Putrescine [cytosol]. putrescine/ornithine antiporter, periplasmatic, no gene assigned.
- Ornithine [extracellular space] <-> Ornithine [periplasm]. Ornithine diffusion extracellular to periplasm, no gene assigned.
- Putrescine [cytosol] -> Putrescine [periplasm]. putrescine excretion (cytosol to extracellular), periplasmatic, no gene assigned.
- ATP [cytosol] + Water [cytosol] + Putrescine [periplasm] -> ADP [cytosol] + proton [cytosol] + hydrogenphosphate [cytosol] + Putrescine [cytosol]. Putrescine-ABC transport, periplasmatic (EC 3.6.3.31), no gene assigned.
- proton [periplasm] + Putrescine [periplasm] -> proton [cytosol] + Putrescine [cytosol]. putrescine transport in via proton symport, periplasmatic, no gene assigned.
- Putrescine [extracellular space] <-> Putrescine [periplasm]. Putrescine diffusion extracellular to periplasm, no gene assigned.
- L-asparagine [extracellular space] <-> L-asparagine [periplasm]. L-asparagine diffusion extracellular to periplasm, no gene assigned.
- L-asparagine [periplasm] + proton [periplasm] <-> L-asparagine [cytosol] + proton [cytosol]. L-asparagine reversible transport via proton symport, periplasmatic, no gene assigned.
- arsenite [extracellular space] <-> arsenite [periplasm]. arsenite diffusion extracellular to periplasm, no gene assigned.
- arsenite [periplasm] <-> arsenite [cytosol]. arsenite transport via diffusion, periplasmatic, no gene assigned.
- arsenate [extracellular space] <-> arsenate [periplasm]. arsenate diffusion extracellular to periplasm, no gene assigned.
- arsenate [periplasm] <-> arsenate [cytosol]. Arsenate transport via permease, periplasmatic, no gene assigned.
- L-aspartate [extracellular space] <-> L-aspartate [periplasm]. L-aspartate diffusion extracellular to periplasm, no gene assigned.
- L-aspartate [periplasm] + ATP [cytosol] + Water [cytosol] -> ADP [cytosol] + L-aspartate [cytosol] + proton [cytosol] + hydrogenphosphate [cytosol]. L-aspartate transport via ABC system, periplasmatic (EC 3.6.3.21), no gene assigned.
- L-aspartate [periplasm] + 2 proton [periplasm] -> L-aspartate [cytosol] + 2 proton [cytosol]. Aspartate transport via proton symport (2 H) irreversible, periplasmatic, no gene assigned.
- L-aspartate [periplasm] + 3 proton [periplasm] -> L-aspartate [cytosol] + 3 proton [cytosol]. L-asparate transport via proton symport (3 H), periplasmatic, no gene assigned.
- atorvastatin-acid [cytosol] -> atorvastatin-acid [periplasm]. beta-glucuronidase reaction product export atorvastatin-acid, periplasmatic, no gene assigned.
- atorvastatin-acid [extracellular space] <-> atorvastatin-acid [periplasm]. atorvastatin-acid diffusion extracellular to periplasm, no gene assigned.
- atorvastatin-acyl-glucuronide / G2 [extracellular space] <-> atorvastatin-acyl-glucuronide / G2 [periplasm]. atorvastatin-acyl-glucuronide / G2 diffusion extracellular to periplasm, no gene assigned.
- atorvastatin-acyl-glucuronide / G2 [periplasm] + proton [periplasm] -> atorvastatin-acyl-glucuronide / G2 [cytosol] + proton [cytosol]. Glucuronate transport in via proton symport atorvastatin-acyl-glucuronide / G2, periplasmatic, no gene assigned.
- atorvastatin-ether-glucuronide -G1 [extracellular space] <-> atorvastatin-ether-glucuronide -G1 [periplasm]. atorvastatin-ether-glucuronide -G1 diffusion extracellular to periplasm, no gene assigned.
- atorvastatin-ether-glucuronide -G1 [periplasm] + proton [periplasm] -> atorvastatin-ether-glucuronide -G1 [cytosol] + proton [cytosol]. Glucuronate transport in via proton symport atorvastatin-ether-glucuronide -G1, periplasmatic, no gene assigned.
- atorvastatin-lactone-ether-glucuronide / G3 [extracellular space] <-> atorvastatin-lactone-ether-glucuronide / G3 [periplasm]. atorvastatin-lactone-ether-glucuronide / G3 diffusion extracellular to periplasm, no gene assigned.
- atorvastatin-lactone-ether-glucuronide / G3 [periplasm] + proton [periplasm] -> atorvastatin-lactone-ether-glucuronide / G3 [cytosol] + proton [cytosol]. Glucuronate transport in via proton symport atorvastatin-lactone-ether-glucuronide / G3, periplasmatic, no gene assigned.
- atorvastatin-lactone [cytosol] -> atorvastatin-lactone [periplasm]. beta-glucuronidase reaction product export atorvastatin-lactone, periplasmatic, no gene assigned.
- atorvastatin-lactone [extracellular space] <-> atorvastatin-lactone [periplasm]. atorvastatin-lactone diffusion extracellular to periplasm, no gene assigned.
- Bis-(P-Hydroxy-Phenyl)-Pyridyl-2-Methane Glucuronide [extracellular space] <-> Bis-(P-Hydroxy-Phenyl)-Pyridyl-2-Methane Glucuronide [periplasm]. Bis-(P-Hydroxy-Phenyl)-Pyridyl-2-Methane Glucuronide diffusion extracellular to periplasm, no gene assigned.
- Bis-(P-Hydroxy-Phenyl)-Pyridyl-2-Methane Glucuronide [periplasm] + proton [periplasm] -> Bis-(P-Hydroxy-Phenyl)-Pyridyl-2-Methane Glucuronide [cytosol] + proton [cytosol]. Glucuronate transport in via proton symport Bis-(P-Hydroxy-Phenyl)-Pyridyl-2-Methane Glucuronide, periplasmatic, no gene assigned.
- (Bis-(P-Hydroxyphenyl)-Pyridyl-2-Methane [cytosol] -> (Bis-(P-Hydroxyphenyl)-Pyridyl-2-Methane [periplasm]. beta-glucuronidase reaction product export (Bis-(P-Hydroxyphenyl)-Pyridyl-2-Methane, periplasmatic, no gene assigned.
- (Bis-(P-Hydroxyphenyl)-Pyridyl-2-Methane [extracellular space] <-> (Bis-(P-Hydroxyphenyl)-Pyridyl-2-Methane [periplasm]. (Bis-(P-Hydroxyphenyl)-Pyridyl-2-Methane diffusion extracellular to periplasm, no gene assigned.
- BILR 355 [cytosol] -> BILR 355 [periplasm]. beta-glucuronidase reaction product export BILR 355, periplasmatic, no gene assigned.
- BILR 355 [extracellular space] <-> BILR 355 [periplasm]. BILR 355 diffusion extracellular to periplasm, no gene assigned.
- BILR M10 [extracellular space] <-> BILR M10 [periplasm]. BILR M10 diffusion extracellular to periplasm, no gene assigned.
- BILR M10 [periplasm] + proton [periplasm] -> BILR M10 [cytosol] + proton [cytosol]. Glucuronate transport in via proton symport BILR M10, periplasmatic, no gene assigned.
- BILR M12 [extracellular space] <-> BILR M12 [periplasm]. BILR M12 diffusion extracellular to periplasm, no gene assigned.
- BILR M12 [periplasm] + proton [periplasm] -> BILR M12 [cytosol] + proton [cytosol]. Glucuronate transport in via proton symport BILR M12, periplasmatic, no gene assigned.
- BILR M14 [cytosol] -> BILR M14 [periplasm]. beta-glucuronidase reaction product export BILR M14, periplasmatic, no gene assigned.
- BILR M14 [extracellular space] <-> BILR M14 [periplasm]. BILR M14 diffusion extracellular to periplasm, no gene assigned.
- BILR M15 [extracellular space] <-> BILR M15 [periplasm]. BILR M15 diffusion extracellular to periplasm, no gene assigned.
- BILR M15 [periplasm] + proton [periplasm] -> BILR M15 [cytosol] + proton [cytosol]. Glucuronate transport in via proton symport BILR M15, periplasmatic, no gene assigned.
- BILR M16 [extracellular space] <-> BILR M16 [periplasm]. BILR M16 diffusion extracellular to periplasm, no gene assigned.
- BILR M16 [periplasm] + proton [periplasm] -> BILR M16 [cytosol] + proton [cytosol]. Glucuronate transport in via proton symport BILR M16, periplasmatic, no gene assigned.
- BILR M7 [cytosol] -> BILR M7 [periplasm]. beta-glucuronidase reaction product export BILR M7, periplasmatic, no gene assigned.
- BILR M7 [extracellular space] <-> BILR M7 [periplasm]. BILR M7 diffusion extracellular to periplasm, no gene assigned.
- Bosentan Glucuronide [extracellular space] <-> Bosentan Glucuronide [periplasm]. Bosentan Glucuronide diffusion extracellular to periplasm, no gene assigned.
- Bosentan Glucuronide [periplasm] + proton [periplasm] -> Bosentan Glucuronide [cytosol] + proton [cytosol]. Glucuronate transport in via proton symport Bosentan Glucuronide, periplasmatic, no gene assigned.
- Bosentan [cytosol] -> Bosentan [periplasm]. beta-glucuronidase reaction product export Bosentan, periplasmatic, no gene assigned.
- Bosentan [extracellular space] <-> Bosentan [periplasm]. Bosentan diffusion extracellular to periplasm, no gene assigned.
- Biotin [extracellular space] <-> Biotin [periplasm]. Biotin diffusion extracellular to periplasm, no gene assigned.
- Biotin [periplasm] <-> Biotin [cytosol]. Biotin uptake via permease (reversible), periplasmatic, no gene assigned.
- butanesulfonate [extracellular space] <-> butanesulfonate [periplasm]. butanesulfonate diffusion extracellular to periplasm, no gene assigned.
- ATP [cytosol] + butanesulfonate [periplasm] + Water [cytosol] -> ADP [cytosol] + butanesulfonate [cytosol] + proton [cytosol] + hydrogenphosphate [cytosol]. butanesulfonate transport via ABC system, periplasmatic, no gene assigned.
- Benzamide [periplasm] + proton [periplasm] <-> Benzamide [cytosol] + proton [cytosol]. Benzamide transport via proton symport, periplasm, no gene assigned.
- Benzoic Acid Glucuronide [extracellular space] <-> Benzoic Acid Glucuronide [periplasm]. Benzoic Acid Glucuronide diffusion extracellular to periplasm, no gene assigned.
- Benzoic Acid Glucuronide [periplasm] + proton [periplasm] -> Benzoic Acid Glucuronide [cytosol] + proton [cytosol]. Glucuronate transport in via proton symport Benzoic Acid Glucuronide, periplasmatic, no gene assigned.
- benzoate [cytosol] -> benzoate [periplasm]. beta-glucuronidase reaction product export Benzoate, periplasmatic, no gene assigned.
- benzoate [extracellular space] <-> benzoate [periplasm]. benzoate diffusion extracellular to periplasm, no gene assigned.
- chenodeoxycholate [extracellular space] <-> chenodeoxycholate [periplasm]. chenodeoxycholate diffusion extracellular to periplasm, no gene assigned.
- chenodeoxycholate [periplasm] + proton [periplasm] <-> chenodeoxycholate [cytosol] + proton [cytosol]. Bile acid transport, chenodeoxycholate, periplasmatic, no gene assigned.
- calcium(2+) [extracellular space] <-> calcium(2+) [periplasm]. calcium(2+) diffusion extracellular to periplasm (EC 3.6.3.8), no gene assigned.
- calcium(2+) [periplasm] + proton [cytosol] -> calcium(2+) [cytosol] + proton [periplasm]. Calcium transport via proton antiport, irreversible, periplasmatic, no gene assigned.
- S-carboxy ibuprofen glucuronide [extracellular space] <-> S-carboxy ibuprofen glucuronide [periplasm]. S-carboxy ibuprofen glucuronide diffusion extracellular to periplasm, no gene assigned.
- S-carboxy ibuprofen glucuronide [periplasm] + proton [periplasm] -> S-carboxy ibuprofen glucuronide [cytosol] + proton [cytosol]. Glucuronate transport in via proton symport (in),S-carboxy ibuprofen glucuronide, periplasmatic, no gene assigned.
- S-carboxy ibuprofen [cytosol] -> S-carboxy ibuprofen [periplasm]. beta-glucuronidase reaction product export,S-carboxy ibuprofen, periplasmatic, no gene assigned.
- S-carboxy ibuprofen [extracellular space] <-> S-carboxy ibuprofen [periplasm]. S-carboxy ibuprofen diffusion extracellular to periplasm, no gene assigned.
- Cob(I)alamin [extracellular space] <-> Cob(I)alamin [periplasm]. Cob(I)alamin diffusion extracellular to periplasm, no gene assigned.
- ATP [cytosol] + Cob(I)alamin [periplasm] + Water [cytosol] -> ADP [cytosol] + Cob(I)alamin [cytosol] + proton [cytosol] + hydrogenphosphate [cytosol]. Cob(1)alamin transport via ABC system, periplasmatic (EC 3.6.3.33), no gene assigned.
- Cob(I)alamin [cytosol] -> Cob(I)alamin [periplasm]. Cobalamin secretion, periplasmatic, no gene assigned.
- Cob(II)alamin [extracellular space] <-> Cob(II)alamin [periplasm]. Cob(II)alamin diffusion extracellular to periplasm, no gene assigned.
- ATP [cytosol] + Cob(II)alamin [periplasm] + Water [cytosol] -> ADP [cytosol] + Cob(II)alamin [cytosol] + proton [cytosol] + hydrogenphosphate [cytosol]. Cob(II)alamin transport via ABC system, periplasmatic, no gene assigned.
- Carbamazepine Glucuronide [extracellular space] <-> Carbamazepine Glucuronide [periplasm]. Carbamazepine Glucuronide diffusion extracellular to periplasm, no gene assigned.
- Carbamazepine Glucuronide [periplasm] + proton [periplasm] -> Carbamazepine Glucuronide [cytosol] + proton [cytosol]. Glucuronate transport in via proton symport Carbamazepine Glucuronide, periplasmatic, no gene assigned.
- Carbamazepine [cytosol] -> Carbamazepine [periplasm]. beta-glucuronidase reaction product export Carbamazepine, periplasmatic, no gene assigned.
- Carbamazepine [extracellular space] <-> Carbamazepine [periplasm]. Carbamazepine diffusion extracellular to periplasm, no gene assigned.
- ATP [cytosol] + Cadmium [cytosol] + Water [cytosol] -> ADP [cytosol] + Cadmium [periplasm] + proton [cytosol] + hydrogenphosphate [cytosol]. cadmium transport out via ABC system, periplasmatic, no gene assigned.
- Cadmium [extracellular space] <-> Cadmium [periplasm]. Cadmium diffusion extracellular to periplasm, no gene assigned.
- CD6168 Glucuronide [extracellular space] <-> CD6168 Glucuronide [periplasm]. CD6168 Glucuronide diffusion extracellular to periplasm, no gene assigned.
- CD6168 Glucuronide [periplasm] + proton [periplasm] -> CD6168 Glucuronide [cytosol] + proton [cytosol]. Glucuronate transport in via proton symport CD6168 Glucuronide, periplasmatic, no gene assigned.
- CD6168 [cytosol] -> CD6168 [periplasm]. beta-glucuronidase reaction product export CD6168, periplasmatic, no gene assigned.
- CD6168 [extracellular space] <-> CD6168 [periplasm]. CD6168 diffusion extracellular to periplasm, no gene assigned.
- cellobiose [extracellular space] <-> cellobiose [periplasm]. cellobiose diffusion extracellular to periplasm, no gene assigned.
- cellobiose [periplasm] + Phosphoenolpyruvate [cytosol] -> 6-Phospho-beta-D-glucosyl-(1,4)-D-glucose [cytosol] + Pyruvate [cytosol]. cellobiose transport via PEPPyr PTS, periplasmatic, no gene assigned.
- L-cysteinylglycine [extracellular space] <-> L-cysteinylglycine [periplasm]. L-cysteinylglycine diffusion extracellular to periplasm, no gene assigned.
- ATP [cytosol] + L-cysteinylglycine [periplasm] + Water [cytosol] -> ADP [cytosol] + L-cysteinylglycine [cytosol] + proton [cytosol] + hydrogenphosphate [cytosol]. L-cysteinylglycine transport via ABC system, periplasmatic, no gene assigned.
- Chloramphenicol 3-Glucuronide [extracellular space] <-> Chloramphenicol 3-Glucuronide [periplasm]. Chloramphenicol 3-Glucuronide diffusion extracellular to periplasm, no gene assigned.
- Chloramphenicol 3-Glucuronide [periplasm] + proton [periplasm] -> Chloramphenicol 3-Glucuronide [cytosol] + proton [cytosol]. Glucuronate transport in via proton symport Chloramphenicol 3-Glucuronide, periplasmatic, no gene assigned.
- Chloramphenicol [cytosol] -> Chloramphenicol [periplasm]. beta-glucuronidase reaction product export Chloramphenicol, periplasmatic, no gene assigned.
- Chloramphenicol [extracellular space] <-> Chloramphenicol [periplasm]. Chloramphenicol diffusion extracellular to periplasm, no gene assigned.
- Cholate [extracellular space] <-> Cholate [periplasm]. Cholate diffusion extracellular to periplasm, no gene assigned.
- Cholate [periplasm] + proton [periplasm] <-> Cholate [cytosol] + proton [cytosol]. Bile acid transport, cholate, periplasmatic, no gene assigned.
- Choline [extracellular space] <-> Choline [periplasm]. Choline diffusion extracellular to periplasm, no gene assigned.
- Choline [periplasm] + proton [periplasm] <-> Choline [cytosol] + proton [cytosol]. choline transport via proton symport, reversible, periplasmatic, no gene assigned.
- Citrate [extracellular space] <-> Citrate [periplasm]. Citrate diffusion extracellular to periplasm, no gene assigned.
- Citrate [periplasm] + Succinate [cytosol] <-> Citrate [cytosol] + Succinate [periplasm]. Citrate transport via succinate antiport, periplasmatic, no gene assigned.
- 2 proton [periplasm] + Succinate [periplasm] -> 2 proton [cytosol] + Succinate [cytosol]. succinate transport via proton symport (2 H), periplasmatic, no gene assigned.
- Succinate [cytosol] <-> Succinate [periplasm]. Succinate transport via diffusion, periplasmatic, no gene assigned.
- 3 proton [periplasm] + Succinate [periplasm] -> 3 proton [cytosol] + Succinate [cytosol]. Succintate transport via proton symport (3 H), periplasmatic, no gene assigned.
- Succinate [extracellular space] <-> Succinate [periplasm]. Succinate diffusion extracellular to periplasm, no gene assigned.
- Carboxycelecoxib Glucuronide [extracellular space] <-> Carboxycelecoxib Glucuronide [periplasm]. Carboxycelecoxib Glucuronide diffusion extracellular to periplasm, no gene assigned.
- Carboxycelecoxib Glucuronide [periplasm] + proton [periplasm] -> Carboxycelecoxib Glucuronide [cytosol] + proton [cytosol]. Glucuronate transport in via proton symport Carboxycelecoxib Glucuronide, periplasmatic, no gene assigned.
- Carboxycelecoxib [cytosol] -> Carboxycelecoxib [periplasm]. beta-glucuronidase reaction product export Carboxycelecoxib, periplasmatic, no gene assigned.
- Carboxycelecoxib [extracellular space] <-> Carboxycelecoxib [periplasm]. Carboxycelecoxib diffusion extracellular to periplasm, no gene assigned.
- Celecoxib Glucuronide [extracellular space] <-> Celecoxib Glucuronide [periplasm]. Celecoxib Glucuronide diffusion extracellular to periplasm, no gene assigned.
- Celecoxib Glucuronide [periplasm] + proton [periplasm] -> Celecoxib Glucuronide [cytosol] + proton [cytosol]. Glucuronate transport in via proton symport Celecoxib Glucuronide, periplasmatic, no gene assigned.
- Celecoxib [cytosol] -> Celecoxib [periplasm]. beta-glucuronidase reaction product export Celecoxib, periplasmatic, no gene assigned.
- Celecoxib [extracellular space] <-> Celecoxib [periplasm]. Celecoxib diffusion extracellular to periplasm, no gene assigned.
- Clopidogrel Carboxylic Acid [cytosol] -> Clopidogrel Carboxylic Acid [periplasm]. beta-glucuronidase reaction product export Clopidogrel Carboxylic Acid, periplasmatic, no gene assigned.
- Clopidogrel Carboxylic Acid [extracellular space] <-> Clopidogrel Carboxylic Acid [periplasm]. Clopidogrel Carboxylic Acid diffusion extracellular to periplasm, no gene assigned.
- Clopidogrel Acyl-Beta-D-Glucuronide [extracellular space] <-> Clopidogrel Acyl-Beta-D-Glucuronide [periplasm]. Clopidogrel Acyl-Beta-D-Glucuronide diffusion extracellular to periplasm, no gene assigned.
- Clopidogrel Acyl-Beta-D-Glucuronide [periplasm] + proton [periplasm] -> Clopidogrel Acyl-Beta-D-Glucuronide [cytosol] + proton [cytosol]. Glucuronate transport in via proton symport Clopidogrel Acyl-Beta-D-Glucuronide, periplasmatic, no gene assigned.
- Chloride [extracellular space] <-> Chloride [periplasm]. Chloride diffusion extracellular to periplasm, no gene assigned.
- Chloride [periplasm] <-> Chloride [cytosol]. Major Facilitator(MFS) TCDB:2.A.1.14.6, periplasmatic, no gene assigned.
- Carbon dioxide [extracellular space] <-> Carbon dioxide [periplasm]. carbon dioxide diffusion extracellular to periplasm, no gene assigned.
- Carbon dioxide [periplasm] <-> Carbon dioxide [cytosol]. CO2 Transporter via Diffusion, periplasmatic, no gene assigned.
- Co2+ [extracellular space] <-> Co2+ [periplasm]. Co2+ diffusion extracellular to periplasm, no gene assigned.
- Co2+ [cytosol] <-> Co2+ [periplasm]. cobalt transport in/out via permease (no H+), periplasmatic, no gene assigned.
- L-Carnitine [extracellular space] <-> L-Carnitine [periplasm]. L-Carnitine diffusion extracellular to periplasm, no gene assigned.
- L-Carnitine [periplasm] + gamma-butyrobetaine [cytosol] <-> L-Carnitine [cytosol] + gamma-butyrobetaine [periplasm]. Carnitine/butyrobetaine antiporter, periplasmatic, no gene assigned.
- gamma-butyrobetaine [extracellular space] <-> gamma-butyrobetaine [periplasm]. gamma-butyrobetaine diffusion extracellular to periplasm, no gene assigned.
- cerivastatin-M1 [cytosol] -> cerivastatin-M1 [periplasm]. beta-glucuronidase reaction product export cerivastatin-M1, periplasmatic, no gene assigned.
- cerivastatin-M1 [extracellular space] <-> cerivastatin-M1 [periplasm]. cerivastatin-M1 diffusion extracellular to periplasm, no gene assigned.
- cerivastatin-M23 [cytosol] -> cerivastatin-M23 [periplasm]. beta-glucuronidase reaction product export cerivastatin-M23, periplasmatic, no gene assigned.
- cerivastatin-M23 [extracellular space] <-> cerivastatin-M23 [periplasm]. cerivastatin-M23 diffusion extracellular to periplasm, no gene assigned.
- cytosine [extracellular space] <-> cytosine [periplasm]. cytosine diffusion extracellular to periplasm, no gene assigned.
- cytosine [periplasm] + proton [periplasm] -> cytosine [cytosol] + proton [cytosol]. cytosine transport in via proton symport, periplasmatic, no gene assigned.
- crotonobetaine [extracellular space] <-> crotonobetaine [periplasm]. crotonobetaine diffusion extracellular to periplasm, no gene assigned.
- crotonobetaine [cytosol] -> crotonobetaine [periplasm]. Crotonobetaine transport, periplasmatic, no gene assigned.
- Cu2+ [extracellular space] <-> Cu2+ [periplasm]. Cu2+ diffusion extracellular to periplasm, no gene assigned.